KBase model GCF_000196835.1: Peptidoglycan biosynthesis
Organism: Amycolatopsis mediterranei U32
7 reactions and 7 genes.
The model file names no subsystems; reactions are grouped by the subsystem or pathway that their identifiers have in BiGG, VMH, KEGG or MetaCyc, so a group may be only a fragment of its pathway.

1. Undecaprenyl-diphosphate phosphohydrolase, EC 3.6.1.27
   H2O + Bactoprenyl diphosphate => Phosphate + 2 H+ + Undecaprenylphosphate  (cytosol)
   Genes: AMED_6497 and AMED_4636 and AMED_1207
   KEGG R05627

2. UDPMurAc(oyl-L-Ala-D-gamma-Glu-L-Lys-D-Ala-D-Ala):undecaprenyl-phosphate phospho-N-acetylmuramoyl-pentapeptide-transferase, EC 2.7.8.13
   Undecaprenylphosphate + UDPMurAc(oyl-L-Ala-D-gamma-Glu-L-Lys-D-Ala-D-Ala) <=> UMP + MurAc(oyl-L-Ala-D-gamma-Glu-L-Lys-D-Ala-D-Ala)-diphospho- undecaprenol  (cytosol)
   Genes: AMED_6254
   KEGG R05629

3. UDP-N-acetylmuramoyl-L-alanyl-gamma-D-glutamyl-meso-2,6-diaminopimeloyl-D-alanyl-D-alanine:undecaprenyl-phosphate phospho-N-acetylmuramoyl-pentapeptide-transferase, EC 2.7.8.13
   Undecaprenylphosphate + UDP-N-acetylmuramoyl-L-alanyl-D-glutamyl-6-carboxy-L-lysyl-D-alanyl- D-alanine <=> UMP + Undecaprenyl-diphospho-N-acetylmuramoyl-L-alanyl-D-glutamyl-meso-2-6-diaminopimeloyl-D-alanyl-D-alanine  (cytosol)
   Genes: AMED_6254
   KEGG R05630

4. UDP-N-acetyl-D-glucosamine:undecaprenyl-diphospho-N-acetylmuramoyl-L-alanyl-gamma-D-glutamyl-meso-2,6-diaminopimeloyl-D-alanyl-D-alanine 4-beta-N-acetylglucosaminlytransferase, EC 2.4.1.227
   UDP-N-acetylglucosamine + Undecaprenyl-diphospho-N-acetylmuramoyl-L-alanyl-D-glutamyl-meso-2-6-diaminopimeloyl-D-alanyl-D-alanine <=> UDP + Undecaprenyl-diphospho-N-acetylmuramoyl--N-acetylglucosamine-L-ala-D-glu-meso-2-6-diaminopimeloyl-D-ala-D-ala  (cytosol)
   Genes: AMED_6251
   KEGG R05032

5. Undecaprenyl-diphospho-N-acetylmuramoyl-(N-acetylglucosamine)-, EC 6.3.1.2
   ATP + NH3 + Undecaprenyl-diphospho-N-acetylmuramoyl--N-acetylglucosamine-L-ala-D-glu-meso-2-6-diaminopimeloyl-D-ala-D-ala => ADP + Phosphate + H+ + Undecaprenyl-diphospho-N-acetylmuramoyl-(N-acetylglucosamine)-L-alanyl-D-glutaminyl-meso-2,6-diaminopimeloyl-D-alanyl-D-alanine  (cytosol)
   Genes: AMED_1229 and AMED_1220

6. UDP-N-acetyl-D-glucosamine:N-acetyl-alpha-D-muramyl(oyl-L-Ala-gamma-D-Glu-L-Lys-D-Ala-D-Ala)-diphosphoundecaprenol 4-beta-N-acetylglucosaminlytransferase, EC 2.4.1.227
   UDP-N-acetylglucosamine + MurAc(oyl-L-Ala-D-gamma-Glu-L-Lys-D-Ala-D-Ala)-diphospho- undecaprenol <=> UDP + Undecaprenyl-diphospho-N-acetylmuramoyl-(N-acetylglucosamine)-L-alanyl-gamma-D-glutamyl-L-lysyl-D-alanyl-D-alanine  (cytosol)
   Genes: AMED_6251
   KEGG R05662

7. Undecaprenyl-diphospho-N-acetylmuramoyl-(N-acetylglucosamine)-L-alanyl-gamma-D-glutamyl-L-lysyl-D-alanyl-D-alanine:ammonia ligase (ADP-forming), EC 6.3.5.-
   ATP + NH3 + Undecaprenyl-diphospho-N-acetylmuramoyl-(N-acetylglucosamine)-L-alanyl-gamma-D-glutamyl-L-lysyl-D-alanyl-D-alanine => ADP + Phosphate + H+ + Undecaprenyl-diphospho-N-acetylmuramoyl-(N-acetylglucosamine)-L-alanyl-D-isoglutaminyl-L-lysyl-D-alanyl-D-alanine  (cytosol)
   Genes: AMED_1229 and AMED_1220
   KEGG R05030